De Novo Triacylglycerol Biosynthesis TG(16:0/18:1(11Z)/18:3(6Z,9Z,12Z)) (SMP0017821, PW018696)

Organism: Homo sapiens
Category: Metabolic

Reactions
1. NADH + Dihydroxyacetone phosphate + Hydrogen Ion => NAD + Glycerol 3-phosphate; enzyme: Glycerol-3-phosphate dehydrogenase [NAD(+)], cytoplasmic (GPD1)
2. Palmityl-CoA + Glycerol 3-phosphate => Coenzyme A + LPA(16:0/0:0); enzyme: Glycerol-3-phosphate acyltransferase 1, mitochondrial (GPAM)
3. LPA(16:0/0:0) + cis-Vaccenoyl-CoA => Coenzyme A + PA(16:0/18:1(11Z)); enzyme: 1-acyl-sn-glycerol-3-phosphate acyltransferase alpha (AGPAT1)
4. Water + PA(16:0/18:1(11Z)) => DG(16:0/18:1(11Z)/0:0) + Phosphate; enzyme: Phosphatidate phosphatase LPIN1 (LPIN1)
5. DG(16:0/18:1(11Z)/0:0) + gamma-Linolenoyl-CoA => Coenzyme A + TG(16:0/18:1(11Z)/18:3(6Z,9Z,12Z)); enzyme: Diacylglycerol O-acyltransferase 1 (DGAT1)

Linked pathways
Glycolysis via Dihydroxyacetone phosphate

Proteins
1-acyl-sn-glycerol-3-phosphate acyltransferase alpha (AGPAT1, Q99943); Diacylglycerol O-acyltransferase 1 (DGAT1, O75907); Glycerol-3-phosphate acyltransferase 1, mitochondrial (GPAM, Q9HCL2); Glycerol-3-phosphate dehydrogenase [NAD(+)], cytoplasmic (GPD1, P21695); Phosphatidate phosphatase LPIN1 (LPIN1, Q14693)

Metabolites
Coenzyme A; DG(16:0/18:1(11Z)/0:0); Dihydroxyacetone phosphate; Glycerol 3-phosphate; Hydrogen Ion; LPA(16:0/0:0); NAD; NADH; PA(16:0/18:1(11Z)); Palmityl-CoA; Phosphate; TG(16:0/18:1(11Z)/18:3(6Z,9Z,12Z)); Water; cis-Vaccenoyl-CoA; gamma-Linolenoyl-CoA

Description
A triglyceride (TG, triacylglycerol, TAG, or triacylglyceride) is an ester derived from glycerol and three fatty acids. Triglycerides are the main constituents of body fat in humans and other animals, as well as vegetable fat. They are also present in the blood to enable the bidirectional transference of adipose fat and blood glucose from the liver, and are a major component of human skin oils. (Wikipedia) De novo biosynthesis of triglycerides is also known as the phosphatidic acid pathway, and it is mainly associated with the liver and adipose tissue. All membrane-localized enzymes are coloured dark green in the image. First, dihydroxyacetone phosphate (or glycerone phosphate) from glycolysis is used by the cytosolic enzyme glycerol-3-phosphate dehydrogenase [NAD(+)] to synthesize sn-glycerol 3-phosphate. Second, the mitochondrial outer membrane enzyme glycerol-3-phosphate acyltransferase esterifies an acyl-group to the sn-1 position of sn-glycerol 3-phosphate to form 1-acyl-sn-glycerol 3-phosphate (lysophosphatidic acid or LPA). The next three steps are localized to the endoplasmic reticulum membrane. The enzyme 1-acyl-sn-glycerol-3-phosphate acyltransferase converts LPA into phosphatidic acid (1,2-diacyl-sn-glycerol 3-phosphate) by esterifying an acyl-group to the sn-2 position of the glycerol backbone. Next, magnesium-dependent phosphatidate phosphatase catalyzes the conversion of phosphatidic acid into diacylglycerol. Last, the enzyme diacylglycerol O-acyltransferase synthesizes triacylglycerol from diacylglycerol and a fatty acyl-CoA.

References
PMID 18238778, PMID 21873652, PMID 16214399, PMID 8944226, PMID 24549054, PMID 7772607, PMID 14702039, PMID 17974005